L-ornithine degradation II (Stickland reaction) in an organism or community that the file does not name
Subsystem of GCA_000011065.1 (dienerlab/2026_strain_course), a genome-scale metabolic model of an organism or community that the file does not name. It holds 5 reactions and 3 genes.

1. glutamine racemase, EC 5.1.1.10, 5.1.1.1
   L-Glutamine <=> D-Glutamine  (cytosol)
   Genes: AE015928_1_1435 or AE015928_1_4206 or AE015928_1_4246

2. serine racemase, EC 5.1.1.10, 5.1.1.1
   L-Serine <=> D-Serine  (cytosol)
   Genes: AE015928_1_1435 or AE015928_1_4206 or AE015928_1_4246

3. ornithine racemase, EC 5.1.1.10, 5.1.1.1
   Ornithine <=> D-Ornithine  (cytosol)
   Genes: AE015928_1_1435 or AE015928_1_4206 or AE015928_1_4246

4. 2-Amino-3-mercaptopropionic acid racemase, EC 5.1.1.10, 5.1.1.1
   L-Cysteine <=> D-Cysteine  (cytosol)
   Genes: AE015928_1_1435 or AE015928_1_4206 or AE015928_1_4246

5. amino-acid racemase, EC 5.1.1.10, 5.1.1.1
   L-Amino acid <=> D-Amino acid  (cytosol)
   Genes: AE015928_1_1435 or AE015928_1_4206 or AE015928_1_4246